One subsystem of Lactobacillus paracasei subsp. paracasei ATCC 25302 (Tjmoutinho/Lactobacillus), a genome-scale metabolic model of Lacticaseibacillus paracasei subsp. paracasei ATCC 25302 = DSM 5622 = JCM 8130: 3 reactions and 3 genes.
The model file names no subsystems; reactions are grouped by the subsystem or pathway that their identifiers have in BiGG, VMH, KEGG or MetaCyc, so a group may be only a fragment of its pathway.

- D-Mucic acid => H2O + 5-Dehydro-4-deoxy-D-glucarate in the cytosol. galactarate hydro-lyase (5-dehydro-4-deoxy-D-glucarate-forming) (EC 4.2.1.42), encoded by 525337_._3_._peg_._2649.
- H2O + L-Ascorbate 6-phosphate => 3-keto-L-gulonate-6-phosphate in the cytosol. L-ascorbate 6-phosphate lactonase (EC 3.1.1.-), encoded by 525337_._3_._peg_._2074.
- Phosphate + H+ + GDP-L-galactose <=> GDP + L-Galactose 1-phosphate in the cytosol. rxn07493 (EC 2.7.7.-, 2.7.7.69), encoded by 525337_._3_._peg_._85.

Subsystem: Ascorbate and aldarate metabolism